Pathway: Biosynthesis of secondary metabolites - Limosilactobacillus gastricus (part 1 of 2)
KEGG pathway lgas01110
Organism: Limosilactobacillus gastricus (Prokaryotes > Bacteria > Bacilli > Limosilactobacillus)
Projected from a reference pathway through KEGG orthologs, so not all of it need apply to this organism.
Class: Pathway map

## Histidine biosynthesis, PRPP => histidine (module M00026, complete in this genome)
Step 1: 5-Phospho-alpha-D-ribose 1-diphosphate <=> 1-(5-Phospho-D-ribosyl)-ATP. 1-(5-Phospho-D-ribosyl)-ATP + Diphosphate <=> ATP + 5-Phospho-alpha-D-ribose 1-diphosphate (R01071, EC 2.4.2.17). Catalysed by ATP phosphoribosyltransferase: LG045_03320; ATP phosphoribosyltransferase regulatory subunit: LG045_03315.
Step 2: 1-(5-Phospho-D-ribosyl)-ATP <=> Phosphoribosyl-AMP. 1-(5-Phospho-D-ribosyl)-ATP + H2O <=> Phosphoribosyl-AMP + Diphosphate (R04035, EC 3.6.1.31). Catalysed by phosphoribosyl-ATP pyrophosphohydrolase: hisE (LG045_03355).
Step 3: Phosphoribosyl-AMP <=> 5-(5-Phospho-D-ribosylaminoformimino)-1-(5-phosphoribosyl)-imidazole-4-carboxamide. Phosphoribosyl-AMP + H2O <=> 5-(5-Phospho-D-ribosylaminoformimino)-1-(5-phosphoribosyl)-imidazole-4-carboxamide (R04037, EC 3.5.4.19). Catalysed by phosphoribosyl-AMP cyclohydrolase: hisI (LG045_03350).
Step 4: 5-(5-Phospho-D-ribosylaminoformimino)-1-(5-phosphoribosyl)-imidazole-4-carboxamide <=> N-(5'-Phospho-D-1'-ribulosylformimino)-5-amino-1-(5''-phospho-D-ribosyl)-4-imidazolecarboxamide (R04640, EC 5.3.1.16). Catalysed by phosphoribosylformimino-5-aminoimidazole carboxamide ribotide isomerase: hisA (LG045_03340).
Step 5: N-(5'-Phospho-D-1'-ribulosylformimino)-5-amino-1-(5''-phospho-D-ribosyl)-4-imidazolecarboxamide <=> D-erythro-1-(Imidazol-4-yl)glycerol 3-phosphate. N-(5'-Phospho-D-1'-ribulosylformimino)-5-amino-1-(5''-phospho-D-ribosyl)-4-imidazolecarboxamide + L-Glutamine <=> D-erythro-1-(Imidazol-4-yl)glycerol 3-phosphate + 1-(5'-Phosphoribosyl)-5-amino-4-imidazolecarboxamide + L-Glutamate (R04558, EC 4.3.2.10). Catalysed by imidazole glycerol-phosphate synthase subunit HisF: hisF (LG045_03345); imidazole glycerol-phosphate synthase subunit HisH: hisH (LG045_03335).
Step 6: D-erythro-1-(Imidazol-4-yl)glycerol 3-phosphate <=> 3-(Imidazol-4-yl)-2-oxopropyl phosphate. D-erythro-1-(Imidazol-4-yl)glycerol 3-phosphate <=> 3-(Imidazol-4-yl)-2-oxopropyl phosphate + H2O (R03457, EC 4.2.1.19). Catalysed by imidazoleglycerol-phosphate dehydratase: hisB (LG045_03330).
Step 7: 3-(Imidazol-4-yl)-2-oxopropyl phosphate <=> L-Histidinol phosphate. L-Histidinol phosphate + 2-Oxoglutarate <=> 3-(Imidazol-4-yl)-2-oxopropyl phosphate + L-Glutamate (R03243, EC 2.6.1.9). Catalysed by histidinol-phosphate aminotransferase: hisC (LG045_03360).
Step 8: L-Histidinol phosphate <=> L-Histidinol. L-Histidinol phosphate + H2O <=> L-Histidinol + Orthophosphate (R03013, EC 3.1.3.15). Catalysed by histidinol-phosphatase (PHP family): hisJ (LG045_03310).
Step 9: L-Histidinol <=> L-Histidinal. L-Histidinol + NAD+ <=> L-Histidinal + NADH + H+ (R03012, EC 1.1.1.23). Catalysed by histidinol dehydrogenase: hisD (LG045_03325).
Step 10: L-Histidinal <=> L-Histidine. L-Histidinal + H2O + NAD+ <=> L-Histidine + NADH + H+ (R01163, EC 1.1.1.23). Catalysed by histidinol dehydrogenase: hisD.

## Riboflavin biosynthesis, plants and bacteria, GTP => riboflavin/FMN/FAD (module M00125, complete in this genome)
Step 1: GTP <=> 2,5-Diamino-6-(5-phospho-D-ribosylamino)pyrimidin-4(3H)-one. GTP + 4 H2O <=> Formate + 2,5-Diamino-6-(5-phospho-D-ribosylamino)pyrimidin-4(3H)-one + 2 Orthophosphate (R00425, EC 3.5.4.25). Catalysed by 3,4-dihydroxy 2-butanone 4-phosphate synthase / GTP cyclohydrolase II: ribA (LG045_00450), LG045_09080.
Step 2: 2,5-Diamino-6-(5-phospho-D-ribosylamino)pyrimidin-4(3H)-one <=> 5-Amino-6-(5'-phosphoribosylamino)uracil. 2,5-Diamino-6-(5-phospho-D-ribosylamino)pyrimidin-4(3H)-one + H2O <=> 5-Amino-6-(5'-phosphoribosylamino)uracil + Ammonia (R03459, EC 3.5.4.26). Catalysed by diaminohydroxyphosphoribosylaminopyrimidine deaminase / 5-amino-6-(5-phosphoribosylamino)uracil reductase: ribD (LG045_00440).
Step 3: 5-Amino-6-(5'-phosphoribosylamino)uracil <=> 5-Amino-6-(5'-phospho-D-ribitylamino)uracil. 5-Amino-6-(5'-phospho-D-ribitylamino)uracil + NADP+ <=> 5-Amino-6-(5'-phosphoribosylamino)uracil + NADPH + H+ (R03458, EC 1.1.1.193). Catalysed by diaminohydroxyphosphoribosylaminopyrimidine deaminase / 5-amino-6-(5-phosphoribosylamino)uracil reductase: ribD.
Step 4: 5-Amino-6-(5'-phospho-D-ribitylamino)uracil <=> 5-Amino-6-(1-D-ribitylamino)uracil. 5-Amino-6-(5'-phospho-D-ribitylamino)uracil + H2O <=> 5-Amino-6-(1-D-ribitylamino)uracil + Orthophosphate (R07280, EC 3.1.3.104). Catalysed by FMN hydrolase / 5-amino-6-(5-phospho-D-ribitylamino)uracil phosphatase: LG045_08925.
Step 5: New starting compound: D-Ribulose 5-phosphate <=> L-3,4-Dihydroxybutan-2-one 4-phosphate. D-Ribulose 5-phosphate <=> L-3,4-Dihydroxybutan-2-one 4-phosphate + Formate (R07281, EC 4.1.99.12). Catalysed by 3,4-dihydroxy 2-butanone 4-phosphate synthase / GTP cyclohydrolase II: ribA, LG045_09080.
Step 6: 5-Amino-6-(1-D-ribitylamino)uracil + L-3,4-Dihydroxybutan-2-one 4-phosphate <=> 6,7-Dimethyl-8-(D-ribityl)lumazine. 5-Amino-6-(1-D-ribitylamino)uracil + L-3,4-Dihydroxybutan-2-one 4-phosphate <=> 6,7-Dimethyl-8-(D-ribityl)lumazine + 2 H2O + Orthophosphate (R04457, EC 2.5.1.78). Catalysed by 6,7-dimethyl-8-ribityllumazine synthase: LG045_00455.
Step 7: 6,7-Dimethyl-8-(D-ribityl)lumazine <=> Riboflavin. 2 6,7-Dimethyl-8-(D-ribityl)lumazine <=> Riboflavin + 5-Amino-6-(1-D-ribitylamino)uracil (R00066, EC 2.5.1.9). Catalysed by riboflavin synthase: LG045_00445.
Step 8: Riboflavin <=> FMN. ATP + Riboflavin <=> ADP + FMN (R00549, EC 2.7.1.26). Catalysed by riboflavin kinase / FMN adenylyltransferase: LG045_03680.
Step 9: FMN <=> FAD. ATP + FMN <=> Diphosphate + FAD (R00161, EC 2.7.7.2). Catalysed by riboflavin kinase / FMN adenylyltransferase: LG045_03680.

## Threonine biosynthesis, aspartate => homoserine => threonine (module M00018, complete in this genome)
Step 1: L-Aspartate <=> 4-Phospho-L-aspartate. ATP + L-Aspartate <=> ADP + 4-Phospho-L-aspartate (R00480, EC 2.7.2.4). Catalysed by aspartate kinase: LG045_04810.
Step 2: 4-Phospho-L-aspartate <=> L-Aspartate 4-semialdehyde. L-Aspartate 4-semialdehyde + Orthophosphate + NADP+ <=> 4-Phospho-L-aspartate + NADPH + H+ (R02291, EC 1.2.1.11). Catalysed by aspartate-semialdehyde dehydrogenase: asd (LG045_05485).
Step 3: L-Aspartate 4-semialdehyde <=> L-Homoserine. L-Homoserine + NAD+ <=> L-Aspartate 4-semialdehyde + NADH + H+ (R01773, EC 1.1.1.3). Catalysed by homoserine dehydrogenase: LG045_03370. Alternatively: L-Homoserine + NADP+ <=> L-Aspartate 4-semialdehyde + NADPH + H+ (R01775, EC 1.1.1.3). Catalysed by homoserine dehydrogenase: LG045_03370.
Step 4: L-Homoserine <=> O-Phospho-L-homoserine. ATP + L-Homoserine <=> ADP + O-Phospho-L-homoserine (R01771, EC 2.7.1.39). Catalysed by homoserine kinase: LG045_03375.
Step 5: O-Phospho-L-homoserine <=> L-Threonine. O-Phospho-L-homoserine + H2O <=> L-Threonine + Orthophosphate (R01466, EC 4.2.3.1). Catalysed by threonine synthase: LG045_03365.

## C10-C20 isoprenoid biosynthesis, bacteria (module M00364, complete in this genome)
Step 1: Dimethylallyl diphosphate + Isopentenyl diphosphate <=> Geranyl diphosphate. Dimethylallyl diphosphate + Isopentenyl diphosphate <=> Diphosphate + Geranyl diphosphate (R01658, EC 2.5.1.1). Catalysed by geranylgeranyl diphosphate synthase, type II: LG045_05615.
Step 2: Geranyl diphosphate + Isopentenyl diphosphate <=> trans,trans-Farnesyl diphosphate. Geranyl diphosphate + Isopentenyl diphosphate <=> Diphosphate + trans,trans-Farnesyl diphosphate (R02003, EC 2.5.1.10). Catalysed by geranylgeranyl diphosphate synthase, type II: LG045_05615.
Step 3: trans,trans-Farnesyl diphosphate + Isopentenyl diphosphate <=> Geranylgeranyl diphosphate. trans,trans-Farnesyl diphosphate + Isopentenyl diphosphate <=> Diphosphate + Geranylgeranyl diphosphate (R02061, EC 2.5.1.29). Catalysed by geranylgeranyl diphosphate synthase, type II: LG045_05615.

## Cysteine biosynthesis, serine => cysteine (module M00021, complete in this genome)
Step 1: L-Serine <=> O-Acetyl-L-serine. L-Serine + Acetyl-CoA <=> O-Acetyl-L-serine + CoA (R00586, EC 2.3.1.30). Catalysed by serine O-acetyltransferase: LG045_06035.
Step 2: O-Acetyl-L-serine + Hydrogen sulfide <=> L-Cysteine. O-Acetyl-L-serine + Hydrogen sulfide <=> L-Cysteine + Acetate (R00897, EC 2.5.1.47). Catalysed by cysteine synthase: cysK (LG045_06030).

## Valine/isoleucine biosynthesis, pyruvate => valine / 2-oxobutanoate => isoleucine (module M00019, partly present)
Step 1: Pyruvate <=> (S)-2-Acetolactate. (S)-2-Acetolactate + CO2 <=> 2 Pyruvate (R00226, EC 2.2.1.6). Catalysed by acetolactate synthase I/II/III large subunit: ilvB (LG045_01755).
Step 2: (S)-2-Acetolactate <=> 3-Hydroxy-3-methyl-2-oxobutanoic acid (R05071, EC 1.1.1.86). Catalysed by ketol-acid reductoisomerase: ilvC (LG045_01760).
Step 3: 3-Hydroxy-3-methyl-2-oxobutanoic acid <=> (R)-2,3-Dihydroxy-3-methylbutanoate. (R)-2,3-Dihydroxy-3-methylbutanoate + NADP+ <=> 3-Hydroxy-3-methyl-2-oxobutanoic acid + NADPH + H+ (R04440, EC 1.1.1.86). Catalysed by ketol-acid reductoisomerase: ilvC.
- Alternative to steps 2-3: (S)-2-Acetolactate => (R)-2,3-Dihydroxy-3-methylbutanoate. (R)-2,3-Dihydroxy-3-methylbutanoate + NADP+ <=> (S)-2-Acetolactate + NADPH + H+ (R04439, EC 1.1.1.86). Catalysed by ketol-acid reductoisomerase: ilvC.
Step 4: (R)-2,3-Dihydroxy-3-methylbutanoate <=> 3-Methyl-2-oxobutanoic acid. (R)-2,3-Dihydroxy-3-methylbutanoate <=> 3-Methyl-2-oxobutanoic acid + H2O (R04441, EC 4.2.1.9). Catalysed by dihydroxy-acid dehydratase: ilvD (LG045_01750).
Step 5: 3-Methyl-2-oxobutanoic acid <=> L-Valine. Reaction R01214. No gene is listed for this step.
Step 6: New starting compound: 2-Oxobutanoate <=> (S)-2-Aceto-2-hydroxybutanoate. Pyruvate + 2-Oxobutanoate <=> (S)-2-Aceto-2-hydroxybutanoate + CO2 (R08648, EC 2.2.1.6). Catalysed by acetolactate synthase I/II/III large subunit: ilvB.
Step 7: (S)-2-Aceto-2-hydroxybutanoate <=> (R)-3-Hydroxy-3-methyl-2-oxopentanoate (R05069, EC 1.1.1.86). Catalysed by ketol-acid reductoisomerase: ilvC.
Step 8: (R)-3-Hydroxy-3-methyl-2-oxopentanoate <=> (R)-2,3-Dihydroxy-3-methylpentanoate. (R)-2,3-Dihydroxy-3-methylpentanoate + NADP+ <=> (R)-3-Hydroxy-3-methyl-2-oxopentanoate + NADPH + H+ (R05068, EC 1.1.1.86). Catalysed by ketol-acid reductoisomerase: ilvC.
Step 9: (R)-2,3-Dihydroxy-3-methylpentanoate <=> (S)-3-Methyl-2-oxopentanoic acid. (R)-2,3-Dihydroxy-3-methylpentanoate <=> (S)-3-Methyl-2-oxopentanoic acid + H2O (R05070, EC 4.2.1.9). Catalysed by dihydroxy-acid dehydratase: ilvD.
Step 10: (S)-3-Methyl-2-oxopentanoic acid <=> L-Isoleucine. Reaction R02199. No gene is listed for this step.

## C5 isoprenoid biosynthesis, mevalonate pathway (module M00095, partly present)
Step 1: Acetyl-CoA <=> Acetoacetyl-CoA. 2 Acetyl-CoA <=> CoA + Acetoacetyl-CoA (R00238, EC 2.3.1.9). Catalysed by acetyl-CoA C-acetyltransferase: LG045_04270.
Step 2: Acetoacetyl-CoA + Acetyl-CoA <=> (S)-3-Hydroxy-3-methylglutaryl-CoA. (S)-3-Hydroxy-3-methylglutaryl-CoA + CoA <=> Acetyl-CoA + H2O + Acetoacetyl-CoA (R01978, EC 2.3.3.10). Catalysed by hydroxymethylglutaryl-CoA synthase: LG045_05245.
Step 3: (S)-3-Hydroxy-3-methylglutaryl-CoA <=> (R)-Mevalonate. Reaction R02082. No gene is listed for this step.
Step 4: (R)-Mevalonate <=> (R)-5-Phosphomevalonate. ATP + (R)-Mevalonate <=> ADP + (R)-5-Phosphomevalonate (R02245, EC 2.7.1.36). Catalysed by mevalonate kinase: mvk (LG045_03195).
Step 5: (R)-5-Phosphomevalonate <=> (R)-5-Diphosphomevalonate. ATP + (R)-5-Phosphomevalonate <=> ADP + (R)-5-Diphosphomevalonate (R03245, EC 2.7.4.2). Catalysed by phosphomevalonate kinase: LG045_03185.
Step 6: (R)-5-Diphosphomevalonate <=> Isopentenyl diphosphate. ATP + (R)-5-Diphosphomevalonate <=> ADP + Orthophosphate + Isopentenyl diphosphate + CO2 (R01121, EC 4.1.1.33). Catalysed by diphosphomevalonate decarboxylase: mvaD (LG045_03190).
Step 7: Isopentenyl diphosphate <=> Dimethylallyl diphosphate (R01123, EC 5.3.3.2). Catalysed by isopentenyl-diphosphate Delta-isomerase: LG045_03180.

## Ornithine-ammonia cycle (module M00978, partly present)
Step 1: Ammonia <=> L-Glutamine. ATP + L-Glutamate + Ammonia <=> ADP + Orthophosphate + L-Glutamine (R00253, EC 6.3.1.2). Catalysed by glutamine synthetase: glnA (LG045_05720).
Step 2: L-Glutamine <=> Carbamoyl phosphate. 2 ATP + L-Glutamine + HCO3- + H2O <=> 2 ADP + Orthophosphate + L-Glutamate + Carbamoyl phosphate (R00575, EC 6.3.5.5). Catalysed by carbamoyl-phosphate synthase large subunit: carB (LG045_03130), LG045_03305; carbamoyl-phosphate synthase small subunit: carA (LG045_03125), LG045_03300.
Step 3: Carbamoyl phosphate <=> L-Citrulline. Carbamoyl phosphate + L-Ornithine <=> Orthophosphate + L-Citrulline (R01398, EC 2.1.3.3). Catalysed by ornithine carbamoyltransferase: argF (LG045_08195).
Step 4: L-Citrulline <=> N-(L-Arginino)succinate. ATP + L-Citrulline + L-Aspartate <=> AMP + Diphosphate + N-(L-Arginino)succinate (R01954, EC 6.3.4.5). Catalysed by argininosuccinate synthase: LG045_08840.
Step 5: N-(L-Arginino)succinate <=> L-Arginine. N-(L-Arginino)succinate <=> Fumarate + L-Arginine (R01086, EC 4.3.2.1). Catalysed by argininosuccinate lyase: argH (LG045_08845).
Step 6: L-Arginine <=> CO2 + Ammonia. Reaction R13308. No gene is listed for this step.

## C5 isoprenoid biosynthesis, non-mevalonate pathway (module M00096, partly present)
Step 1: D-Glyceraldehyde 3-phosphate + Pyruvate <=> 1-Deoxy-D-xylulose 5-phosphate. Pyruvate + D-Glyceraldehyde 3-phosphate <=> 1-Deoxy-D-xylulose 5-phosphate + CO2 (R05636, EC 2.2.1.7). Catalysed by 1-deoxy-D-xylulose-5-phosphate synthase: LG045_04180, LG045_05300.
Step 2: 1-Deoxy-D-xylulose 5-phosphate <=> 2-C-Methyl-D-erythritol 4-phosphate. Reaction R05688. No gene is listed for this step.
Step 3: 2-C-Methyl-D-erythritol 4-phosphate <=> 4-(Cytidine 5'-diphospho)-2-C-methyl-D-erythritol. 2-C-Methyl-D-erythritol 4-phosphate + CTP <=> 4-(Cytidine 5'-diphospho)-2-C-methyl-D-erythritol + Diphosphate (R05633, EC 2.7.7.60). Catalysed by 2-C-methyl-D-erythritol 4-phosphate cytidylyltransferase: LG045_06200.
Step 4: 4-(Cytidine 5'-diphospho)-2-C-methyl-D-erythritol <=> 2-Phospho-4-(cytidine 5'-diphospho)-2-C-methyl-D-erythritol. 4-(Cytidine 5'-diphospho)-2-C-methyl-D-erythritol + ATP <=> 2-Phospho-4-(cytidine 5'-diphospho)-2-C-methyl-D-erythritol + ADP (R05634, EC 2.7.1.148). Catalysed by 4-diphosphocytidyl-2-C-methyl-D-erythritol kinase: LG045_01190.
Step 5: 2-Phospho-4-(cytidine 5'-diphospho)-2-C-methyl-D-erythritol <=> 2-C-Methyl-D-erythritol 2,4-cyclodiphosphate. Reaction R05637. No gene is listed for this step.
Step 6: 2-C-Methyl-D-erythritol 2,4-cyclodiphosphate <=> 1-Hydroxy-2-methyl-2-butenyl 4-diphosphate. Reaction R08689 or R10859. No gene is listed for this step.
Step 7: 1-Hydroxy-2-methyl-2-butenyl 4-diphosphate <=> Isopentenyl diphosphate. Reaction R05884. No gene is listed for this step.
Step 8: Isopentenyl diphosphate <=> Dimethylallyl diphosphate. Reaction R01123 (LG045_03180), as in step 7 of module M00095.

## Leucine biosynthesis, 2-oxoisovalerate => 2-oxoisocaproate (module M00432, partly present)
Step 1: 3-Methyl-2-oxobutanoic acid + Acetyl-CoA <=> alpha-Isopropylmalate. alpha-Isopropylmalate + CoA <=> Acetyl-CoA + 3-Methyl-2-oxobutanoic acid + H2O (R01213, EC 2.3.3.13). Catalysed by 2-isopropylmalate synthase: LG045_01860.
Step 2: alpha-Isopropylmalate <=> (2R,3S)-3-Isopropylmalate. alpha-Isopropylmalate <=> 2-Isopropylmaleate + H2O (R03968, EC 4.2.1.33). Catalysed by 3-isopropylmalate/(R)-2-methylmalate dehydratase small subunit: leuD (LG045_01875). Then: (2R,3S)-3-Isopropylmalate <=> 2-Isopropylmaleate + H2O (R04001, EC 4.2.1.33). Catalysed by 3-isopropylmalate/(R)-2-methylmalate dehydratase small subunit: leuD.
Step 3: (2R,3S)-3-Isopropylmalate => 4-Methyl-2-oxopentanoate. (2R,3S)-3-Isopropylmalate + NAD+ <=> (2S)-2-Isopropyl-3-oxosuccinate + NADH + H+ (R04426, EC 1.1.1.85). Catalysed by 3-isopropylmalate dehydrogenase: leuB (LG045_01865). Then: 4-Methyl-2-oxopentanoate + CO2 <=> (2S)-2-Isopropyl-3-oxosuccinate (R01652). Non-enzymatic.

## Trehalose biosynthesis, D-glucose-1P => trehalose (module M00565, partly present)
Step 1: D-Glucose 1-phosphate <=> ADP-glucose. ATP + D-Glucose 1-phosphate <=> Diphosphate + ADP-glucose (R00948, EC 2.7.7.27). Catalysed by glucose-1-phosphate adenylyltransferase: LG045_01300, glgD (LG045_01305).
Step 2: ADP-glucose <=> Amylose. ADP-glucose + Amylose <=> ADP + Amylose (R02421, EC 2.4.1.21). Catalysed by starch synthase: glgA (LG045_01310).
Step 3: Amylose <=> Starch (R02110, EC 2.4.1.18). Catalysed by 1,4-alpha-glucan branching enzyme: glgB (LG045_01295).
Step 4: Starch <=> Maltodextrin. Reaction R11261. No gene is listed for this step.
Step 5: Maltodextrin <=> 1-alpha-D-[(1->4)-alpha-D-Glucosyl](n-1)-alpha-D-glucopyranoside. Reaction R01824. No gene is listed for this step.
Step 6: 1-alpha-D-[(1->4)-alpha-D-Glucosyl](n-1)-alpha-D-glucopyranoside <=> alpha,alpha-Trehalose. Reaction R11256. No gene is listed for this step.

## Further reactions
- (S)-3-Hydroxy-3-methylglutaryl-CoA <=> (R)-Mevalonate. (R)-Mevalonate + CoA + 2 NAD+ <=> (S)-3-Hydroxy-3-methylglutaryl-CoA + 2 NADH + 2 H+ (R02081, EC 1.1.1.88). Catalysed by hydroxymethylglutaryl-CoA reductase: LG045_01150.
- Glyoxylate + L-Glutamate <=> 2-Oxoglutarate + Glycine. Glycine + 2-Oxoglutarate <=> Glyoxylate + L-Glutamate (R00372, EC 2.6.1.-). Catalysed by 2-aminoadipate transaminase: LG045_05260.
- Glycine <=> Ammonia. Glycine + Tetrahydrofolate + NAD+ <=> 5,10-Methylenetetrahydrofolate + Ammonia + CO2 + NADH + H+ (R01221, EC 1.4.1.27). Catalysed by dihydrolipoyl dehydrogenase: lpdA (LG045_03435), lpdA (LG045_03610); glycine cleavage system H protein: LG045_07100.
- 1,4-Dihydroxy-2-naphthoate + all-trans-Polyprenyl diphosphate <=> Demethylmenaquinol. all-trans-Polyprenyl diphosphate + 1,4-Dihydroxy-2-naphthoate <=> Demethylmenaquinol + Diphosphate + CO2 (R10757, EC 2.5.1.74). Catalysed by 1,4-dihydroxy-2-naphthoate polyprenyltransferase: LG045_02240.
- Demethylmenaquinol <=> Menaquinol. Demethylmenaquinol + S-Adenosyl-L-methionine <=> Menaquinol + S-Adenosyl-L-homocysteine (R09736, EC 2.1.1.163). Catalysed by demethylmenaquinone methyltransferase / 2-methoxy-6-polyprenyl-1,4-benzoquinol methylase: ubiE (LG045_05120).
- 2-Methoxy-6-all-trans-polyprenyl-1,4-benzoquinol <=> 5-Methoxy-2-methyl-3-(all-trans-polyprenyl)benzene-1,4-diol. S-Adenosyl-L-methionine + 2-Methoxy-6-all-trans-polyprenyl-1,4-benzoquinol <=> S-Adenosyl-L-homocysteine + 5-Methoxy-2-methyl-3-(all-trans-polyprenyl)benzene-1,4-diol (R09737, EC 2.1.1.201). Catalysed by demethylmenaquinone methyltransferase / 2-methoxy-6-polyprenyl-1,4-benzoquinol methylase: ubiE.
- D-Fructose 6-phosphate <=> D-Mannose 6-phosphate. D-Mannose 6-phosphate <=> D-Fructose 6-phosphate (R00772, EC 5.3.1.8). Catalysed by mannose-6-phosphate isomerase: manA (LG045_08060).
- Anthraniloyl-CoA <=> 2-Methylquinolin-4-ol. Anthraniloyl-CoA + 2 Malonyl-CoA <=> 2-Methylquinolin-4-ol + 3 CO2 + 3 CoA (R12049, EC 2.3.1.-). Catalysed by acyl carrier protein: LG045_01445, acpP (LG045_05510).
- Indoleglycerol phosphate <=> Indole. Indoleglycerol phosphate <=> Indole + D-Glyceraldehyde 3-phosphate (R02340, EC 4.2.1.20). Catalysed by tryptophan synthase beta chain: trpB (LG045_02545).
- L-Methionine <=> S-Adenosyl-L-methionine. Orthophosphate + Diphosphate + S-Adenosyl-L-methionine <=> ATP + L-Methionine + H2O (R00177, EC 2.5.1.6). Catalysed by S-adenosylmethionine synthetase: LG045_06140.
- L-Aspartate 4-semialdehyde <=> (2S,4S)-4-Hydroxy-2,3,4,5-tetrahydrodipicolinate. L-Aspartate 4-semialdehyde + Pyruvate <=> (2S,4S)-4-Hydroxy-2,3,4,5-tetrahydrodipicolinate + H2O (R10147, EC 4.3.3.7). Catalysed by 4-hydroxy-tetrahydrodipicolinate synthase: dapA (LG045_04790).
- 3-Dehydroquinate <=> 3-Dehydroshikimate. 3-Dehydroquinate <=> 3-Dehydroshikimate + H2O (R03084, EC 4.2.1.10). Catalysed by 3-dehydroquinate dehydratase I: LG045_03710.
- Shikimate 3-phosphate <=> 5-O-(1-Carboxyvinyl)-3-phosphoshikimate. Phosphoenolpyruvate + Shikimate 3-phosphate <=> Orthophosphate + 5-O-(1-Carboxyvinyl)-3-phosphoshikimate (R03460, EC 2.5.1.19). Catalysed by 3-phosphoshikimate 1-carboxyvinyltransferase: aroA (LG045_04095).
- 5-O-(1-Carboxyvinyl)-3-phosphoshikimate <=> Chorismate. 5-O-(1-Carboxyvinyl)-3-phosphoshikimate <=> Chorismate + Orthophosphate (R01714, EC 4.2.3.5). Catalysed by chorismate synthase: aroC (LG045_04085).
- Indoleglycerol phosphate <=> L-Tryptophan. L-Serine + Indoleglycerol phosphate <=> L-Tryptophan + D-Glyceraldehyde 3-phosphate + H2O (R02722, EC 4.2.1.20). Catalysed by tryptophan synthase beta chain: trpB.
- 2-Dehydropantoate <=> (R)-Pantoate. (R)-Pantoate + NADP+ <=> 2-Dehydropantoate + NADPH + H+ (R02472, EC 1.1.1.169). Catalysed by 2-dehydropantoate 2-reductase: LG045_03630, LG045_04300.
- Phenylpyruvate <=> L-Phenylalanine. L-Phenylalanine + 2-Oxoglutarate <=> Phenylpyruvate + L-Glutamate (R00694, EC 2.6.1.9). Catalysed by histidinol-phosphate aminotransferase: hisC.
- L-Glutamate + L-Cysteine => gamma-L-Glutamyl-L-cysteine. ATP + L-Glutamate + L-Cysteine <=> ADP + Orthophosphate + gamma-L-Glutamyl-L-cysteine (R00894, EC 6.3.2.2). Catalysed by glutamate---cysteine ligase: LG045_03805, LG045_04075.
- trans,trans-Farnesyl diphosphate <=> di-trans,poly-cis-Undecaprenyl diphosphate. trans,trans-Farnesyl diphosphate + 8 Isopentenyl diphosphate <=> di-trans,poly-cis-Undecaprenyl diphosphate + 8 Diphosphate (R06447, EC 2.5.1.31). Catalysed by undecaprenyl diphosphate synthase: LG045_03580.
- Acyl-carrier protein + Malonyl-CoA <=> Malonyl-[acyl-carrier protein]. Malonyl-CoA + Acyl-carrier protein <=> CoA + Malonyl-[acyl-carrier protein] (R01626, EC 2.3.1.39). Catalysed by [acyl-carrier-protein] S-malonyltransferase: LG045_01450.
- Acetyl-CoA <=> Malonyl-CoA. ATP + Acetyl-CoA + HCO3- <=> ADP + Orthophosphate + Malonyl-CoA (R00742, EC 6.4.1.2). Catalysed by acetyl-CoA carboxylase, biotin carboxylase subunit: accC (LG045_01475), LG045_03855; acetyl-CoA carboxylase carboxyl transferase subunit alpha: LG045_01485; acetyl-CoA carboxylase carboxyl transferase subunit beta: LG045_01480; acetyl-CoA carboxylase biotin carboxyl carrier protein: accB (LG045_01465), LG045_03850.
- Malonyl-CoA <=> Dodecanoyl-[acyl-carrier protein]. Malonyl-CoA + Acetyl-CoA <=> Dodecanoyl-[acyl-carrier protein] (R11671). Catalysed by 3-oxoacyl-[acyl-carrier protein] reductase: fabG (LG045_01455), LG045_03935; enoyl-[acyl-carrier protein] reductase I: fabI (LG045_01490); [acyl-carrier-protein] S-malonyltransferase: LG045_01450.
